One subsystem of iYLI647 (erik40021/Modeling_iGEM), a genome-scale metabolic model of an organism or community that the file does not name: 3 reactions.

1. xylose reductase, EC 1.1.1.21, 1.1.1.307
   H + Nicotinamide adenine dinucleotide phosphate reduced + D_Xylose → NADP+ + Xylitol  (cytoplasm)

2. xylitol dehydrogenase D xyulose forming, EC 1.1.1.14, 1.1.1.9
   NAD+ + Xylitol → H + Nicotinamide adenine dinucleotide reduced + D_Xylulose  (cytoplasm)

3. xylulokinase, EC 2.7.1.17
   ATP + D_Xylulose → H + ADP + D Xylulose 5 phosphate  (cytoplasm)

Subsystem: Xylose Metabolism